One subsystem of bin24.mdl (vicru93/Community-scale-metabolic-modelling-in-AD), a genome-scale metabolic model of an organism or community that the file does not name: 14 reactions and 35 genes.
The model file names no subsystems; reactions are grouped by the subsystem or pathway that their identifiers have in BiGG, VMH, KEGG or MetaCyc, so a group may be only a fragment of its pathway.

1. ATP:oxaloacetate carboxy-lyase (transphosphorylating;phosphoenolpyruvate-forming), EC 4.1.1.49
   ATP + Oxaloacetate -> ADP + CO2 + Phosphoenolpyruvate  (cytosol)
   Genes: bin24_SPAdes_re-assembly_contigs.fa_assembly.RAST.CDS.274 and bin24_SPAdes_re-assembly_contigs.fa_assembly.RAST.CDS.274_mRNA
   Rhea 18620, 18618; KEGG R00341; MetaNetX MNXR103099

2. ATP:pyruvate 2-O-phosphotransferase, EC 2.7.1.40
   ADP + Phosphoenolpyruvate + H+ -> ATP + Pyruvate  (cytosol)
   Genes: bin24_SPAdes_re-assembly_contigs.fa_assembly.RAST.CDS.1340_mRNA and bin24_SPAdes_re-assembly_contigs.fa_assembly.RAST.CDS.1340
   Rhea 18160; KEGG R00200; MetaNetX MNXR103371

3. pyruvate:ferredoxin 2-oxidoreductase (CoA-acetylating), EC 1.2.7.-, 1.2.7.1
   CoA + Pyruvate + 2 Oxidizedferredoxin -> CO2 + Acetyl-CoA + H+ + 2 Reducedferredoxin  (cytosol)
   Genes: (bin24_SPAdes_re-assembly_contigs.fa_assembly.RAST.CDS.1338 and bin24_SPAdes_re-assembly_contigs.fa_assembly.RAST.CDS.131) or (bin24_SPAdes_re-assembly_contigs.fa_assembly.RAST.CDS.132 and bin24_SPAdes_re-assembly_contigs.fa_assembly.RAST.CDS.1339) or (bin24_SPAdes_re-assembly_contigs.fa_assembly.RAST.CDS.133 and bin24_SPAdes_re-assembly_contigs.fa_assembly.RAST.CDS.1338)
   KEGG R01196; MetaNetX MNXR103066

4. Acetate:CoA ligase (ADP-forming), EC 6.2.1.13
   ADP + Phosphate + Acetyl-CoA -> ATP + CoA + Acetate  (cytosol)
   Genes: bin24_SPAdes_re-assembly_contigs.fa_assembly.RAST.CDS.1356 and bin24_SPAdes_re-assembly_contigs.fa_assembly.RAST.CDS.1618 and bin24_SPAdes_re-assembly_contigs.fa_assembly.RAST.CDS.1618_mRNA and bin24_SPAdes_re-assembly_contigs.fa_assembly.RAST.CDS.1356_mRNA
   Rhea 15084; KEGG R00229; MetaNetX MNXR106436

5. Acetate:CoA ligase (AMP-forming), EC 6.2.1.1
   ATP + CoA + Acetate -> PPi + AMP + Acetyl-CoA + H+  (cytosol)
   Genes: bin24_SPAdes_re-assembly_contigs.fa_assembly.RAST.CDS.167_mRNA and bin24_SPAdes_re-assembly_contigs.fa_assembly.RAST.CDS.167
   Rhea 23179; KEGG R00235; MetaNetX MNXR95413

6. 2-phospho-D-glycerate hydro-lyase (phosphoenolpyruvate-forming), EC 4.2.1.11
   2-Phospho-D-glycerate <-> H2O + Phosphoenolpyruvate  (cytosol)
   Genes: bin24_SPAdes_re-assembly_contigs.fa_assembly.RAST.CDS.1228_mRNA and bin24_SPAdes_re-assembly_contigs.fa_assembly.RAST.CDS.1228
   Rhea 10167; KEGG R00658; MetaNetX MNXR97932

7. D-Glyceraldehyde-3-phosphate:NAD+ oxidoreductase(phosphorylating), EC 1.2.1.12, 1.2.1.59
   NAD + Phosphate + Glyceraldehyde3-phosphate <-> NADH + H+ + 1,3-Bisphospho-D-glycerate  (cytosol)
   Genes: bin24_SPAdes_re-assembly_contigs.fa_assembly.RAST.CDS.1191 and bin24_SPAdes_re-assembly_contigs.fa_assembly.RAST.CDS.1191_mRNA
   Rhea 10303; KEGG R01061; MetaNetX MNXR100040

8. ATP:3-phospho-D-glycerate 1-phosphotransferase, EC 2.7.2.3
   ATP + 3-Phosphoglycerate <-> ADP + 1,3-Bisphospho-D-glycerate  (cytosol)
   Genes: bin24_SPAdes_re-assembly_contigs.fa_assembly.RAST.CDS.1192 and bin24_SPAdes_re-assembly_contigs.fa_assembly.RAST.CDS.1192_mRNA
   Rhea 14804; KEGG R01512; MetaNetX MNXR141087, MNXR102538

9. 3-Phospho-D-glyceroyl phosphate phosphohydrolase, EC 3.6.1.7
   H2O + 1,3-Bisphospho-D-glycerate -> Phosphate + H+ + 3-Phosphoglycerate  (cytosol)
   Genes: bin24_SPAdes_re-assembly_contigs.fa_assembly.RAST.CDS.1530_mRNA and bin24_SPAdes_re-assembly_contigs.fa_assembly.RAST.CDS.1530 and bin24_SPAdes_re-assembly_contigs.fa_assembly.RAST.CDS.509
   KEGG R01515; MetaNetX MNXR95410, MNXR141892

10. 2-Phospho-D-glycerate 2,3-phosphomutase, EC 5.4.2.12, 5.4.2.11, 5.4.2.1
   2-Phospho-D-glycerate <-> 3-Phosphoglycerate  (cytosol)
   Genes: (bin24_SPAdes_re-assembly_contigs.fa_assembly.RAST.CDS.1116 and bin24_SPAdes_re-assembly_contigs.fa_assembly.RAST.CDS.1116_mRNA) or bin24_SPAdes_re-assembly_contigs.fa_assembly.RAST.CDS.1116
   Rhea 15904; KEGG R01518; MetaNetX MNXR102547, MNXR133115

11. D-glyceraldehyde-3-phosphate aldose-ketose-isomerase, EC 5.3.1.1
   Glyceraldehyde3-phosphate <-> Glycerone-phosphate  (cytosol)
   Genes: bin24_SPAdes_re-assembly_contigs.fa_assembly.RAST.CDS.1195_mRNA and bin24_SPAdes_re-assembly_contigs.fa_assembly.RAST.CDS.1195
   Rhea 18588; KEGG R01015; MetaNetX MNXR104918

12. glycogen synthase (ADPGlc), EC 2.4.1.21
   ADPglucose + glycogen(n-1) <-> ADP + Glycogen  (cytosol)
   Genes: bin24_SPAdes_re-assembly_contigs.fa_assembly.RAST.CDS.262 and bin24_SPAdes_re-assembly_contigs.fa_assembly.RAST.CDS.262_mRNA
   MetaNetX MNXR135832

13. D-glucose-6-phosphate aldose-ketose-isomerase, EC 5.3.1.9
   D-glucose-6-phosphate <-> D-fructose-6-phosphate  (cytosol)
   Genes: bin24_SPAdes_re-assembly_contigs.fa_assembly.RAST.CDS.713 or (bin24_SPAdes_re-assembly_contigs.fa_assembly.RAST.CDS.256_mRNA and bin24_SPAdes_re-assembly_contigs.fa_assembly.RAST.CDS.256)
   KEGG R00771; MetaNetX MNXR138699

14. Dihydrolipoamide:NAD+ oxidoreductase, EC 1.8.1.4
   NAD + Dihydrolipoamide <-> NADH + H+ + Lipoamide  (cytosol)
   Genes: bin24_SPAdes_re-assembly_contigs.fa_assembly.RAST.CDS.630_mRNA and bin24_SPAdes_re-assembly_contigs.fa_assembly.RAST.CDS.630
   Rhea 33062; KEGG R01698; MetaNetX MNXR100066

Subsystem: Glycolysis / Gluconeogenesis